One subsystem of Bifidobacterium adolescentis ATCC 15703 (Lishijiagg/GEM_for_AI_training), a genome-scale metabolic model of Bifidobacterium adolescentis ATCC 15703: 17 reactions and 22 genes.
The model file names no subsystems; reactions are grouped by the subsystem or pathway that their identifiers have in BiGG, VMH, KEGG or MetaCyc, so a group may be only a fragment of its pathway.

1. 3-deoxy-D-arabino-heptulosonate 7-phosphate synthetase, EC 2.5.1.54
   D-Erythrose 4-phosphate + Water + Phosphoenolpyruvate → 2-Dehydro-3-deoxy-D-arabino-heptonate 7-phosphate + Hydrogenphosphate  (cytosol)
   Genes: 367928.17.peg.296 or 367928.17.peg.297

2. 3-dehydroquinate synthase, EC 4.2.3.4
   2-Dehydro-3-deoxy-D-arabino-heptonate 7-phosphate → 3-Dehydroquinate + Hydrogenphosphate  (cytosol)
   Genes: 367928.17.peg.756

3. 3-dehydroquinate dehydratase, irreversible, EC 4.2.1.10
   3-Dehydroquinate → 3-Dehydroshikimate + Water  (cytosol)
   Genes: 367928.17.peg.757

4. Shikimate dehydrogenase, EC 1.1.1.25, 1.1.1.282
   3-Dehydroshikimate + Proton + Nicotinamide adenine dinucleotide phosphate - reduced ⇌ Nicotinamide adenine dinucleotide phosphate + Shikimate  (cytosol)
   Genes: 367928.17.peg.900

5. Shikimate kinase, EC 2.7.1.71
   ATP-energy + Shikimate → ADP + Proton + Shikimate 5-phosphate  (cytosol)
   Genes: 367928.6.762_1.peg

6. 3-phosphoshikimate 1-carboxyvinyltransferase, EC 2.5.1.19
   Phosphoenolpyruvate + Shikimate 5-phosphate ⇌ 5-O-(1-Carboxyvinyl)-3-phosphoshikimate + Hydrogenphosphate  (cytosol)
   Genes: 367928.6.741_6.peg

7. Chorismate synthase, EC 4.2.3.5
   5-O-(1-Carboxyvinyl)-3-phosphoshikimate → Chorismate + Hydrogenphosphate  (cytosol)
   Genes: 367928.6.761_9.peg

8. Anthranilate synthase, EC 4.1.3.27
   Chorismate + L-glutamine → Anthranilate + L-glutamate + Proton + Pyruvate  (cytosol)
   Genes: 367928.6.30_2.peg or 367928.6.856_1.peg

9. Anthranilate phosphoribosyltransferase, EC 2.4.2.18
   Anthranilate + 5-Phospho-alpha-D-ribose 1-diphosphate → Diphosphate + N-(5-Phospho-D-ribosyl)anthranilate  (cytosol)
   Genes: 367928.6.1099_5.peg

10. Phenylalanine Transaminase, EC 2.6.1.1, 2.6.1.5, 2.6.1.57
   2-Oxoglutarate + L-phenylalanine ⇌ L-glutamate + Keto-phenylpyruvate  (cytosol)
   Genes: 367928.6.1208_20.peg or 367928.6.212_21_16.peg or 367928.6.212_21_16.peg or 367928.6.263_21.peg or 367928.6.287_21.peg or 367928.6.689_21.peg

11. Tyrosine Transaminase, EC 2.6.1.1, 2.6.1.5, 2.6.1.57
   2-Oxoglutarate + L-tyrosine ⇌ 3-(4-hydroxyphenyl)pyruvate + L-glutamate  (cytosol)
   Genes: 367928.6.1208_20.peg or 367928.6.212_21_16.peg or 367928.6.212_21_16.peg or 367928.6.263_21.peg or 367928.6.287_21.peg or 367928.6.689_21.peg

12. Chorismate mutase, EC 5.4.99.5
   Chorismate → Prephenate  (cytosol)
   Genes: 367928.6.1530_10.peg

13. Prephenate dehydratase, EC 4.2.1.51, 4.2.1.91
   Proton + Prephenate → Carbon dioxide + Water + Keto-phenylpyruvate  (cytosol)
   Genes: 367928.6.1146_13.peg

14. Indole-3-glycerol-phosphate synthase, EC 4.1.1.48
   1-(2-Carboxyphenylamino)-1-deoxy-D-ribulose 5-phosphate + Proton → C-(3-Indolyl)-glycerol 3-phosphate + Carbon dioxide + Water  (cytosol)
   Genes: 367928.6.857_9_11.peg

15. Tryptophan synthase (indoleglycerol phosphate), EC 4.2.1.20
   C-(3-Indolyl)-glycerol 3-phosphate + L-serine → Glyceraldehyde 3-phosphate + Water + L-tryptophan  (cytosol)
   Genes: 367928.6.857_9_11.peg or 367928.6.858_10.peg

16. Tryptophan synthase (indoleglycerol phosphate), EC 4.1.2.8, 4.2.1.20
   C-(3-Indolyl)-glycerol 3-phosphate → Glyceraldehyde 3-phosphate + Indole  (cytosol)
   Genes: 367928.6.peg.857 and 367928.6.peg.858

17. Tryptophan synthase (indole), EC 4.2.1.122, 4.2.1.20
   Indole + L-serine → Water + L-tryptophan  (cytosol)
   Genes: 367928.6.peg.857 and 367928.6.peg.858

Genes: 367928.6.1146_13.peg, 367928.6.1099_5.peg, 367928.6.30_2.peg, 367928.6.856_1.peg, 367928.6.761_9.peg, 367928.17.peg.296, 367928.17.peg.297, 367928.17.peg.756, 367928.17.peg.757, 367928.6.857_9_11.peg, 367928.6.741_6.peg, 367928.17.peg.900, 367928.6.762_1.peg, 367928.6.858_10.peg, 367928.6.1530_10.peg, 367928.6.1208_20.peg, 367928.6.212_21_16.peg, 367928.6.263_21.peg, 367928.6.287_21.peg, 367928.6.689_21.peg, 367928.6.peg.857, 367928.6.peg.858

Subsystem: Tyrosine, Tryptophan, and Phenylalanine Metabolism